glycolysis II (from fructose 6-phosphate) in an organism or community that the file does not name
Subsystem of Pelethosoma_sp944332155_corn_gapFilled_adapted (ParkinsonLab/Chicken_microbiome), a genome-scale metabolic model of an organism or community that the file does not name. It holds 14 reactions and 5 genes.

- H+ + ADP + Phosphoenolpyruvate → ATP + Pyruvate in the cytosol. ATP:pyruvate 2-O-phosphotransferase (EC 2.7.1.40), encoded by k141_135_3_1373 or k141_237_8609_7206.
- H+ + Phosphoenolpyruvate + GDP → Pyruvate + GTP in the cytosol. GTP:pyruvate 2-O-phosphotransferase (EC 2.7.1.40), encoded by k141_135_3_1373 or k141_237_8609_7206.
- H+ + Phosphoenolpyruvate + CDP → Pyruvate + CTP in the cytosol. CTP:pyruvate 2-O-phosphotransferase (EC 2.7.1.40), encoded by k141_135_3_1373 or k141_237_8609_7206.
- H+ + Phosphoenolpyruvate + UDP → Pyruvate + UTP in the cytosol. UTP:pyruvate 2-O-phosphotransferase (EC 2.7.1.40), encoded by k141_135_3_1373 or k141_237_8609_7206.
- H+ + Phosphoenolpyruvate + IDP → Pyruvate + ITP in the cytosol. ITP:pyruvate 2-O-phosphotransferase (EC 2.7.1.40), encoded by k141_135_3_1373 or k141_237_8609_7206.
- D-fructose-1,6-bisphosphate ⇌ Glyceraldehyde3-phosphate + Glycerone-phosphate in the cytosol. D-fructose-1,6-bisphosphate D-glyceraldehyde-3-phosphate-lyase (glycerone-phosphate-forming) (EC 4.1.2.13, 4.1.2.7), encoded by k141_248_25111_25962.
- Sedoheptulose 1,7-bisphosphate ⇌ D-Erythrose4-phosphate + Glycerone-phosphate in the cytosol. Sedoheptulose 1,7-bisphosphate D-glyceraldehyde-3-phosphate-lyase (EC 4.1.2.13, 4.1.2.7), encoded by k141_248_25111_25962.
- D-fructose-1-phosphate ⇌ D-Glyceraldehyde + Glycerone-phosphate in the cytosol. D-Fructose 1-phosphate D-glyceraldehyde-3-phosphate-lyase (EC 4.1.2.13, 4.1.2.7), encoded by k141_248_25111_25962.
- 1,6-di-O-phosphonato-beta-D-fructofuranose ⇌ Glyceraldehyde3-phosphate + Glycerone-phosphate in the cytosol. beta-D-fructose-1,6-bisphosphate D-glyceraldehyde-3-phosphate-lyase (glycerone-phosphate-forming) (EC 4.1.2.13, 4.1.2.7), encoded by k141_248_25111_25962.
- H+ + Phosphoenolpyruvate + dADP → Pyruvate + dATP in the cytosol. dATP:pyruvate 2-O-phosphotransferase (EC 2.7.1.40), encoded by k141_135_3_1373 or k141_237_8609_7206.
- 2-Phospho-D-glycerate ⇌ 3-Phosphoglycerate in the cytosol. 2-Phospho-D-glycerate 2,3-phosphomutase (EC 5.4.2.12), encoded by k141_122_665_2158.
- ATP + 3-Phosphoglycerate ⇌ ADP + 1,3-Bisphospho-D-glycerate in the cytosol. ATP:3-phospho-D-glycerate 1-phosphotransferase (EC 2.7.2.3), encoded by k141_129_1892_3070.
- H+ + Phosphoenolpyruvate + dGDP → Pyruvate + dGTP in the cytosol. dGTP:pyruvate 2-O-phosphotransferase (EC 2.7.1.40), encoded by k141_135_3_1373 or k141_237_8609_7206.
- H+ + Phosphoenolpyruvate + NDP → Pyruvate + NTP in the cytosol. NTP:pyruvate O2-phosphotransferase (EC 2.7.1.40), encoded by k141_135_3_1373 or k141_237_8609_7206.

Genes: k141_135_3_1373, k141_237_8609_7206, k141_248_25111_25962, k141_129_1892_3070, k141_122_665_2158